Purine synthesis in Escherichia coli TW15901
Subsystem of AGORA2 Escherichia coli TW15901, a genome-scale metabolic model of Escherichia coli TW15901, version 2.01. It holds 13 reactions and 11 genes.

1. adenylsuccinate lyase, EC 4.3.2.2
   N6-(1,2-Dicarboxyethyl)-AMP ⇌ AMP + Fumarate  (cytosol)
   Genes: BD75_RS15995

2. adenylosuccinate lyase, EC 4.3.2.2
   (S)-2-[5-Amino-1-(5-phospho-D-ribosyl)imidazole-4-carboxamido]succinate ⇌ 5-Amino-1-(5-Phospho-D-ribosyl)imidazole-4-carboxamide + Fumarate  (cytosol)
   Genes: BD75_RS15995

3. Phosphoribosylaminoimidazolecarboxamide Formyltransferase, EC 2.1.2.3
   10-Formyltetrahydrofolate + 5-Amino-1-(5-Phospho-D-ribosyl)imidazole-4-carboxamide ⇌ 5-Formamido-1-(5-phospho-D-ribosyl)imidazole-4-carboxamide + 5,6,7,8-Tetrahydrofolate  (cytosol)
   Genes: 1005562.3.4441_12.peg

4. IMP Cyclohydrolase, EC 2.1.2.3, 3.5.4.10
   Water + IMP ⇌ 5-Formamido-1-(5-phospho-D-ribosyl)imidazole-4-carboxamide  (cytosol)
   Genes: 1005562.3.4441_12.peg

5. Glutamine Phosphoribosyldiphosphate Amidotransferase, EC 2.4.2.14
   L-glutamine + Water + 5-Phospho-alpha-D-ribose 1-diphosphate → L-glutamate + Diphosphate + 5-Phospho-beta-D-ribosylamine  (cytosol)
   Genes: 1005562.3.2628.peg

6. phosphoribosylglycinamide synthetase, EC 6.3.4.13
   ATP + Glycine + 5-Phospho-beta-D-ribosylamine → ADP + N1-(5-Phospho-D-ribosyl)glycinamide + proton + hydrogenphosphate  (cytosol)
   Genes: 1005562.3.4440.peg

7. phosphoribosylglycinamide formyltransferase, irreversible, EC 2.1.2.2
   10-Formyltetrahydrofolate + N1-(5-Phospho-D-ribosyl)glycinamide → N2-Formyl-N1-(5-phospho-D-ribosyl)glycinamide + proton + 5,6,7,8-Tetrahydrofolate  (cytosol)
   Genes: 1005562.3.2796_3.peg

8. Phosphoribosylformylglycinamidine Synthase, EC 6.3.5.3
   ATP + N2-Formyl-N1-(5-phospho-D-ribosyl)glycinamide + L-glutamine + Water → ADP + 2-(Formamido)-N1-(5-phospho-D-ribosyl)acetamidine + L-glutamate + proton + hydrogenphosphate  (cytosol)
   Genes: 1005562.3.2859_5_6.peg or 1005562.3.2859_5_6.peg

9. phosphoribosylaminoimidazole synthase, EC 6.3.3.1
   ATP + 2-(Formamido)-N1-(5-phospho-D-ribosyl)acetamidine → ADP + 5-amino-1-(5-phospho-D-ribosyl)imidazole + 2 proton + hydrogenphosphate  (cytosol)
   Genes: 1005562.3.2795_8.peg

10. Phosphoribosylaminoimidazole carboxylase, EC 4.1.1.21
   5-amino-1-(5-phospho-D-ribosyl)imidazole + ATP + Bicarbonate → 5-amino-1-(5-phospho-D-ribosyl)imidazole-4-carboxylate + ADP + proton + hydrogenphosphate  (cytosol)
   Genes: 1005562.3.545_9.peg

11. phosphoribosylaminoimidazolesuccinocarboxamide synthase, EC 6.3.2.6
   5-amino-1-(5-phospho-D-ribosyl)imidazole-4-carboxylate + L-aspartate + ATP → (S)-2-[5-Amino-1-(5-phospho-D-ribosyl)imidazole-4-carboxamido]succinate + ADP + proton + hydrogenphosphate  (cytosol)
   Genes: 1005562.3.2771_10.peg

12. GAR transformylase-T, EC 2.1.2.-
   ATP + Formate + N1-(5-Phospho-D-ribosyl)glycinamide → ADP + N2-Formyl-N1-(5-phospho-D-ribosyl)glycinamide + proton + hydrogenphosphate  (cytosol)
   Genes: BD75_RS12540

13. Insosine Kinase, EC 2.7.1.73
   ATP + Inosine → ADP + proton + IMP  (cytosol)
   Genes: BD75_RS19980